Porphyrin metabolism in Homo sapiens
Subsystem of ecModel_batch (SysBioChalmers/EnzymeConstrained_humanModels), a genome-scale metabolic model of Homo sapiens. It holds 26 reactions and 16 genes.

- 2-amino-3-oxoadipate + H+ => pmet_HMR_4657 in the mitochondria. (arm), encoded by ALAS1 or CPNE7.
- 0.00030193 prot_P13196 [extracellular] + pmet_HMR_4657 [mitochondria] => 5-aminolevulinate [mitochondria] + CO2 [mitochondria]. (No1), encoded by ALAS1.
- 0.00030193 prot_Q9UBL6 [extracellular] + pmet_HMR_4657 [mitochondria] => 5-aminolevulinate [mitochondria] + CO2 [mitochondria]. (No2), encoded by CPNE7.
- 2 5-aminolevulinate [cytosol] + 7.8324e-05 prot_P13716 [extracellular] => H+ [cytosol] + 2 H2O [cytosol] + porphobilinogen [cytosol]. (No1), encoded by ALAD.
- H2O [cytosol] + 4 porphobilinogen [cytosol] + 0.0044444 prot_P08397 [extracellular] => 4 H+ [cytosol] + hydroxymethylbilane [cytosol] + 4 NH3 [cytosol]. (No1), encoded by HMBS.
- hydroxymethylbilane => H2O + uroporphyrinogen I in the cytosol. (reversible), no gene assigned.
- H2O + uroporphyrinogen I => hydroxymethylbilane in the cytosol. HMR 4771, no gene assigned.
- hydroxymethylbilane [cytosol] + 3.1211e-07 prot_P10746 [extracellular] => H2O [cytosol] + uroporphyrinogen III [cytosol]. (No1), encoded by UROS.
- 4 H+ [cytosol] + uroporphyrinogen III [cytosol] + 0.00087627 prot_P06132 [extracellular] => 4 CO2 [cytosol] + coproporphyrinogen III [cytosol]. (No1), encoded by UROD.
- coproporphyrinogen III [cytosol] + 2 H+ [cytosol] + O2 [cytosol] + 0.01634 prot_P36551 [extracellular] => 2 CO2 [cytosol] + 2 H2O [cytosol] + protoporphyrinogen IX [cytosol]. (No1), encoded by CPOX.
- 3 O2 [cytosol] + protoporphyrinogen IX [cytosol] + 0.0055556 prot_P50336 [extracellular] => 3 H2O2 [cytosol] + protoporphyrin [cytosol]. (No1), encoded by PPOX.
- 4 H+ [cytosol] + uroporphyrinogen I [cytosol] + 0.00087627 prot_P06132 [extracellular] => 4 CO2 [cytosol] + coproporphyrinogen I [cytosol]. (No1), encoded by UROD.
- 3 O2 [mitochondria] + protoporphyrinogen IX [mitochondria] + 0.0055556 prot_P50336 [extracellular] => 3 H2O2 [mitochondria] + protoporphyrin [mitochondria]. (No1), encoded by PPOX.
- Fe2+ [mitochondria] + protoporphyrin [mitochondria] + 0.0027778 prot_P22830 [extracellular] => 2 H+ [cytosol] + heme [mitochondria]. (No1), encoded by FECH.
- biliverdin + H+ + NADH => pmet_HMR_4764 in the cytosol. (arm), encoded by BLVRB or BLVRA.
- pmet_HMR_4764 [cytosol] + 2.9301e-06 prot_P30043 [extracellular] => bilirubin [cytosol] + NAD+ [cytosol]. (No1), encoded by BLVRB.
- pmet_HMR_4764 [cytosol] + 2.9301e-06 prot_P53004 [extracellular] => bilirubin [cytosol] + NAD+ [cytosol]. (No2), encoded by BLVRA.
- biliverdin + H+ + NADPH => pmet_HMR_8634 in the cytosol. (arm), encoded by BLVRB or BLVRA.
- 2.9301e-06 prot_P30043 [extracellular] + pmet_HMR_8634 [cytosol] => bilirubin [cytosol] + NADP+ [cytosol]. (No1), encoded by BLVRB.
- 2.9301e-06 prot_P53004 [extracellular] + pmet_HMR_8634 [cytosol] => bilirubin [cytosol] + NADP+ [cytosol]. (No2), encoded by BLVRA.
- 4 Fe2+ + 4 H+ + O2 => pmet_HMR_3991 in the extracellular. (arm), encoded by CP or HPS3 or FXN or FTH1.
- pmet_HMR_3991 + 0.0022002 prot_P00450 => 4 Fe3+ + 2 H2O in the extracellular. (No1), encoded by CP.
- ascorbate + 2 Fe3+ + 3.9911e-07 prot_Q53TN4 => dehydroascorbic acid + 2 Fe2+ + 2 H+ in the extracellular. (No1), encoded by CYBRD1.
- pmet_HMR_3991 + 0.0022002 prot_Q969F9 => 4 Fe3+ + 2 H2O in the extracellular. (No2), encoded by HPS3.
- pmet_HMR_3991 + 0.0022002 prot_Q16595 => 4 Fe3+ + 2 H2O in the extracellular. (No3), encoded by FXN.
- pmet_HMR_3991 + 0.0022002 prot_P02794 => 4 Fe3+ + 2 H2O in the extracellular. (No4), encoded by FTH1.